One subsystem of AGORA2 Staphylococcus aureus M0294, a genome-scale metabolic model of Staphylococcus aureus M0294, version 2.01: 9 reactions and 14 genes.

reaction | equation | compartment | EC | gene rule | PMID
Acetyl Coenzyme A C-Acetyltransferase | 2 Acetyl-CoA <=> Acetoacetyl-CoA + CoA | cytosol | 2.3.1.9 | (I890_RS09700 or I890_RS09105 or I890_RS10925) or (I890_RS10925 or I890_RS09700) | -
anthranilate synthase | chorismate + L-glutamine => anthranilate + L-glutamate + H+ + Pyruvate | cytosol | 4.1.3.27 | 1303781.3.2098_1.peg or 1303781.3.2099_2.peg | -
anthranilate phosphoribosyltransferase | anthranilate + 5-Phospho-alpha-D-ribose 1-diphosphate => Diphosphate + N-(5-Phospho-D-ribosyl)anthranilate | cytosol | 2.4.2.18 | 1303781.3.2100_5.peg | -
phosphoribosylanthranilate isomerase | N-(5-Phospho-D-ribosyl)anthranilate <=> 1-(2-Carboxyphenylamino)-1-deoxy-D-ribulose 5-phosphate | cytosol | 5.3.1.24 | 1303781.3.2102_6.peg | -
indole-3-glycerol-phosphate synthase | 1-(2-Carboxyphenylamino)-1-deoxy-D-ribulose 5-phosphate + H+ => C-(3-Indolyl)-glycerol 3-phosphate + CO2 + H2O | cytosol | 4.1.1.48 | 1303781.3.2101_9.peg | -
tryptophan synthase (indoleglycerol phosphate) | C-(3-Indolyl)-glycerol 3-phosphate + L-serine => Glyceraldehyde 3-phosphate + H2O + L-tryptophan | cytosol | 4.2.1.20 | 1303781.3.2103_11.peg or 1303781.3.2104_10.peg | -
(1S,2R)-1-C-(indol-3-yl)glycerol 3-phosphate | C-(3-Indolyl)-glycerol 3-phosphate <=> Glyceraldehyde 3-phosphate + Indole | cytosol | 4.2.1.20 | I890_RS14700 and I890_RS14695 | -
tryptophan synthase (indole) | Indole + L-serine => H2O + L-tryptophan | cytosol | 4.2.1.122, 4.2.1.20 | I890_RS14700 and I890_RS14695 | -
anthranilate synthase 2 | chorismate + Ammonium => anthranilate + H2O + H+ + Pyruvate | cytosol | 4.1.3.27 | I890_RS14675 and I890_RS14670 | -

Genes: I890_RS09700, I890_RS09105, I890_RS10925, 1303781.3.2100_5.peg, 1303781.3.2098_1.peg, 1303781.3.2099_2.peg, I890_RS14675, I890_RS14670, 1303781.3.2101_9.peg, 1303781.3.2102_6.peg, 1303781.3.2103_11.peg, 1303781.3.2104_10.peg, I890_RS14700, I890_RS14695

Subsystem: Tryptophan metabolism